Pantothenate and CoA biosynthesis in Candidatus Kinetoplastibacterium crithidii TCC036E
Subsystem of Path2Models BMID000000142795, a genome-scale metabolic model of Candidatus Kinetoplastibacterium crithidii TCC036E. It holds 16 reactions and 11 genes.
The model assigns no subsystems; reactions are grouped by the KEGG pathway of their KEGG reaction, so a group may be only a fragment of its pathway. Arrows are two-way because the pipeline did not curate directions.

1. pyruvate:pyruvate acetaldehydetransferase (decarboxylating) (MNXR392_i), EC 2.2.1.6, 4.1.3.18
   H(+) + 2 pyruvate <-> CO(2) + 2-acetyllactate  (intracellular)
   Genes: CDEE_0818 or CDEE_0819

2. 2,3-Dihydroxy-3-methylbutanoate:NADP+ oxidoreductase (isomerizing) (MNXR3145_i), EC 1.1.1.86
   H(+) + 2-acetyllactate + NADPH <-> NADP(+) + 2,3-dihydroxy-3-methylbutanoate  (intracellular)
   Genes: CDEE_0817

3. 2,3-Dihydroxy-3-methylbutanoate hydro-lyase (MNXR1535_i), EC 4.2.1.9
   2,3-dihydroxy-3-methylbutanoate <-> H2O + 3-methyl-2-oxobutanoate  (intracellular)
   Genes: CDEE_0297

4. 5,10-Methylenetetrahydrofolate:3-methyl-2-oxobutanoate hydroxymethyltransferase (MNXR3626_i), EC 2.1.2.11
   (6R)-5,10-methylenetetrahydrofolate + H2O + 3-methyl-2-oxobutanoate <-> (6S)-5,6,7,8-tetrahydrofolate + 2-dehydropantoate  (intracellular)
   Genes: CDEE_0142

5. N-[(R)-4'-Phosphopantothenoyl]-L-cysteine carboxy-lyase (MNXR4382_i), EC 4.1.1.36
   H(+) + N-[(R)-4-phosphonatopantothenoyl]-L-cysteinate <-> CO(2) + D-pantetheine 4'-phosphate  (intracellular)
   Genes: CDEE_0474

6. ATP:pantothenate 4'-phosphotransferase (MNXR5843_i), EC 2.7.1.33, 2.7.1.34
   H(+) + D-pantetheine 4'-phosphate + ADP <-> pantetheine + ATP  (intracellular)
   Genes: CDEE_0137

7. ATP:pantetheine-4'-phosphate adenylyltransferase (MNXR4514_i), EC 2.7.7.3
   H(+) + ATP + D-pantetheine 4'-phosphate <-> diphosphate(3-) + 3'-dephospho-CoA(2-)  (intracellular)
   Genes: CDEE_0327

8. ATP:dephospho-CoA 3'-phosphotransferase (MNXR1772_i), EC 2.7.1.24
   H(+) + CoA + ADP <-> ATP + 3'-dephospho-CoA(2-)  (intracellular)
   Genes: CDEE_0284

9. Dephospho-CoA nucleotidohydrolase (MNXR1773_i), EC 3.6.1.9
   H2O + 3'-dephospho-CoA(2-) <-> 2 H(+) + AMP + D-pantetheine 4'-phosphate  (intracellular)
   Genes: CDEE_0327

10. (R)-4'-Phosphopantothenate:L-cysteine ligase (MNXR4401_i), EC 6.3.2.5
   H(+) + diphosphate(3-) + AMP + N-[(R)-4-phosphonatopantothenoyl]-L-cysteinate <-> ATP + (R)-4'-phosphopantothenate + L-cysteine zwitterion  (intracellular)
   Genes: CDEE_0474

11. (R)-4'-Phosphopantothenate:L-cysteine ligase (MNXR4400_i), EC 6.3.2.5
   (R)-4'-phosphopantothenate + L-cysteine zwitterion + CTP(3-) <-> H(+) + diphosphate(3-) + CMP + N-[(R)-4-phosphonatopantothenoyl]-L-cysteinate  (intracellular)
   Genes: CDEE_0474

12. ATP:pantothenate 4'-phosphotransferase (MNXR15661_i), EC 2.7.1.33
   H(+) + N-[(R)-4-phosphonatopantothenoyl]-L-cysteinate + ADP <-> ATP + N-[(R)-pantothenoyl]-L-cysteinate  (intracellular)
   Genes: CDEE_0137

13. (R)-Pantoate:beta-alanine ligase (AMP-forming) (MNXR4088_i), EC 6.3.2.1
   H(+) + diphosphate(3-) + AMP + (R)-pantothenate <-> beta-alanine zwitterion + ATP + (R)-pantoate  (intracellular)
   Genes: CDEE_0061

14. Pantothenate amidohydrolase (MNXR6078_i), EC 3.5.1.22
   H2O + (R)-pantothenate <-> beta-alanine zwitterion + (R)-pantoate  (intracellular)
   Genes: CDEE_0061

15. ATP:pantothenate 4'-phosphotransferase (MNXR4362_i), EC 2.7.1.33
   H(+) + (R)-4'-phosphopantothenate + ADP <-> ATP + (R)-pantothenate  (intracellular)
   Genes: CDEE_0137

16. CoA:apo-[acyl-carrier-protein] pantetheinephosphotransferase (MNXR35618_i), EC 2.7.8.-, 2.7.8.7
   CoA + apo-[acyl-carrier protein] <-> adenosine 3',5'-bisphosphate + holo-[acyl-carrier protein]  (intracellular)
   Genes: CDEE_0413